One subsystem of Path2Models BMID000000140808, a genome-scale metabolic model of Rhodothermus marinus SG0.5JP17-172: 30 reactions and 64 genes.
The model assigns no subsystems; reactions are grouped by the KEGG pathway of their KEGG reaction, so a group may be only a fragment of its pathway. Arrows are two-way because the pipeline did not curate directions.

- ADP + phosphate + succinyl-CoA(5-) <=> CoA + succinate(2-) + ATP in the intracellular. Succinate:CoA ligase (ADP-forming) (EC 6.2.1.4, 6.2.1.5), encoded by Rhom172_1092 or Rhom172_2508.
- H(+) + succinate(2-) + FAD <=> H(+) + FADH2 + fumarate(2-) in the intracellular. Succinate:(acceptor) oxidoreductase (EC 1.3.5.1, 1.3.99.1), encoded by Rhom172_0191 or Rhom172_0192 or Rhom172_0193 or Rhom172_0194.
- H2O + fumarate(2-) <=> (S)-malate in the intracellular. (S)-malate hydro-lyase (fumarate-forming) (EC 4.2.1.2), encoded by Rhom172_2133 or MetaCyc_GJAN_2175_MONOMER.
- H(+) + NADH(2-) + oxaloacetate <=> NAD(+) + (S)-malate in the intracellular. (S)-malate:NAD+ oxidoreductase (EC 1.1.1.299, 1.1.1.37, 1.1.1.38), encoded by Rhom172_1954.
- succinyl-CoA(5-) + (S)-malate <=> (S)-malyl-CoA + succinate(2-) in the intracellular. succinyl-CoA:malate CoA-transferase (EC 2.8.3.-), encoded by Rhom172_1092 or Rhom172_2508.
- H(+) + NADH(2-) + acetoacetyl-CoA(4-) <=> (S)-3-hydroxybutanoyl-CoA(4-) + NAD(+) in the intracellular. (S)-3-Hydroxybutanoyl-CoA:NAD+ oxidoreductase (EC 1.1.1.157, 1.1.1.211, 1.1.1.35), encoded by Rhom172_1077 or Rhom172_1527 or Rhom172_1240 or Rhom172_2129.
- H2O + crotonoyl-CoA(4-) <=> (S)-3-hydroxybutanoyl-CoA(4-) in the intracellular. (S)-3-Hydroxybutanoyl-CoA hydro-lyase (EC 4.2.1.-, 4.2.1.116, 4.2.1.17, 4.2.1.55), encoded by Rhom172_1527 or Rhom172_0092 or MetaCyc_GJAN_687_MONOMER or MetaCyc_GJAN_1343_MONOMER.
- H(+) + NADH(2-) + (6R)-5,10-methylenetetrahydrofolate <=> 5-methyltetrahydrofolate(2-) + NAD(+) in the intracellular. 5-methyltetrahydrofolate:NAD+ oxidoreductase (EC 1.5.1.20), encoded by Rhom172_0217 or MetaCyc_GJAN_227_MONOMER.
- H2O + cis-aconitate(3-) <=> isocitrate(3-) in the intracellular. isocitrate hydro-lyase (cis-aconitate-forming) (EC 4.2.1.3), encoded by Rhom172_0782.
- CO(2) + 2-oxoglutarate + NADPH <=> NADP(+) + isocitrate(3-) in the intracellular. Isocitrate:NADP+ oxidoreductase (decarboxylating) (EC 1.1.1.42), encoded by Rhom172_0684 or Rhom172_1456.
- (6R)-5,10-methylenetetrahydrofolate + NADP(+) <=> (6R)-5,10-methenyltetrahydrofolate + NADPH in the intracellular. 5,10-methylenetetrahydrofolate:NADP+ oxidoreductase (EC 1.5.1.5), encoded by Rhom172_1914 or MetaCyc_GJAN_1955_MONOMER.
- H2O + (6R)-5,10-methenyltetrahydrofolate <=> H(+) + 10-formyltetrahydrofolate(2-) in the intracellular. 5,10-Methenyltetrahydrofolate 5-hydrolase (decyclizing) (EC 3.5.4.9, 6.3.4.3), encoded by Rhom172_1914 or MetaCyc_GJAN_1955_MONOMER.
- ATP + formate + (6S)-5,6,7,8-tetrahydrofolate <=> 10-formyltetrahydrofolate(2-) + ADP + phosphate in the intracellular. Formate:tetrahydrofolate ligase (ADP-forming) (EC 3.5.4.9, 6.3.4.3), encoded by Rhom172_0992 or Rhom172_0993.
- formate + NADP(+) <=> CO(2) + NADPH in the intracellular. formate:NADP+ oxidoreductase (EC 1.2.1.2, 1.2.1.43), encoded by MetaCyc_GJAN_426_MONOMER.
- H(+) + CO(2) + reduced ferredoxin + acetyl-CoA(4-) <=> CoA + oxidized ferredoxin + pyruvate in the intracellular. pyruvate:ferredoxin 2-oxidoreductase (CoA-acetylating) (EC 1.2.7.-, 1.2.7.1), encoded by Rhom172_2599 or Rhom172_2600 or Rhom172_2601 or Rhom172_0892 or Rhom172_1451 or Rhom172_1452 or Rhom172_1453 or MetaCyc_GJAN_2649_MONOMER or MetaCyc_GJAN_2650_MONOMER.
- 2 H(+) + CO(2) + 2 reduced ferredoxin + succinyl-CoA(5-) <=> CoA + 2 oxidized ferredoxin + 2-oxoglutarate in the intracellular. 2-oxoglutarate:ferredoxin oxidoreductase (decarboxylating) (EC 1.2.7.3), encoded by Rhom172_0326 or Rhom172_0327 or Rhom172_0892 or Rhom172_2369 or Rhom172_2410.
- CO(2) + reduced ferredoxin <=> oxidized ferredoxin + H2O + carbon monoxide(1+) in the intracellular. carbon-monoxide,water:ferredoxin oxidoreductase (EC 1.2.7.4), encoded by Rhom172_0532 or Rhom172_0534 or Rhom172_2783 or Rhom172_2784 or Rhom172_2785.
- pyruvate + ATP + phosphate <=> H(+) + diphosphate(3-) + AMP + phosphoenolpyruvate in the intracellular. ATP:pyruvate,phosphate phosphotransferase (EC 2.7.9.1), encoded by Rhom172_1924 or MetaCyc_GJAN_1965_MONOMER.
- H(+) + oxaloacetate + phosphate <=> CO(2) + H2O + phosphoenolpyruvate in the intracellular. phosphate:oxaloacetate carboxy-lyase (adding phosphate;phosphoenolpyruvate-forming) (EC 4.1.1.31), encoded by Rhom172_1125 or Rhom172_1616.
- H2O + pyruvate + ATP <=> 2 H(+) + AMP + phosphoenolpyruvate + phosphate in the intracellular. ATP:pyruvate,water phosphotransferase (EC 2.7.9.2), encoded by Rhom172_2049.
- diphosphate(3-) + AMP + acetyl-CoA(4-) <=> CoA + acetate + ATP in the intracellular. Acetate:CoA ligase (AMP-forming) (EC 6.2.1.1), encoded by Rhom172_1487 or Rhom172_1557 or MetaCyc_GJAN_1522_MONOMER or MetaCyc_GJAN_1592_MONOMER.
- acetyl phosphate(2-) + ADP <=> acetate + ATP in the intracellular. ATP:acetate phosphotransferase (EC 2.7.2.1, 2.7.2.15), encoded by MetaCyc_GJAN_1881_MONOMER.
- pyruvate + ATP + bicarbonate <=> H(+) + oxaloacetate + ADP + phosphate in the intracellular. Pyruvate:carbon-dioxide ligase (ADP-forming) (EC 6.4.1.1), no gene assigned.
- CoA + citrate + ATP <=> acetyl-CoA(4-) + oxaloacetate + ADP + phosphate in the intracellular. acetyl-CoA:oxaloacetate C-acetyltransferase [(pro-S)-carboxymethyl-forming, ADP-phosphorylating] (EC 2.3.3.8, 4.1.3.6), encoded by Rhom172_0098 or Rhom172_0651.
- CoA + acetoacetyl-CoA(4-) <=> 2 acetyl-CoA(4-) in the intracellular. Acetyl-CoA:acetyl-CoA C-acetyltransferase (EC 2.3.1.16, 2.3.1.9), encoded by Rhom172_1528 or Rhom172_1594.
- H(+) + malonyl-CoA(5-) + ADP + phosphate <=> acetyl-CoA(4-) + ATP + bicarbonate in the intracellular. Acetyl-CoA:carbon-dioxide ligase (ADP-forming) (EC 6.4.1.2), encoded by Rhom172_0202 or Rhom172_2208 or Rhom172_2209 or Rhom172_2258.
- CoA + acetyl phosphate(2-) <=> acetyl-CoA(4-) + phosphate in the intracellular. acetyl-CoA:phosphate acetyltransferase (EC 2.3.1.8), no gene assigned.
- H2O + cis-aconitate(3-) <=> citrate in the intracellular. citrate hydro-lyase (cis-aconitate-forming) (EC 4.2.1.3, 4.2.1.4), encoded by Rhom172_0782 or MetaCyc_GJAN_803_MONOMER.
- succinyl-CoA(5-) <=> (R)-methylmalonyl-CoA(5-) in the intracellular. (R)-Methylmalonyl-CoA CoA-carbonylmutase (EC 5.4.99.2), encoded by Rhom172_1943.
- H2O + acryloyl-CoA(4-) <=> 3-hydroxypropanoyl-CoA(4-) in the intracellular. 3-Hydroxypropionyl-CoA hydro-lyase (EC 4.2.1.116, 4.2.1.17), encoded by Rhom172_1527.

Genes: Rhom172_2599, Rhom172_2600, Rhom172_2601, Rhom172_0892, Rhom172_1451, Rhom172_1452, Rhom172_1453, MetaCyc_GJAN_2649_MONOMER, MetaCyc_GJAN_2650_MONOMER, Rhom172_1487, Rhom172_1557, MetaCyc_GJAN_1522_MONOMER, MetaCyc_GJAN_1592_MONOMER, Rhom172_0326, Rhom172_0327, Rhom172_2369, Rhom172_2410, Rhom172_1092, Rhom172_2508, Rhom172_2133, MetaCyc_GJAN_2175_MONOMER, Rhom172_0782, MetaCyc_GJAN_803_MONOMER, Rhom172_1954, Rhom172_1077, Rhom172_1527, Rhom172_1240, Rhom172_2129, Rhom172_0092, MetaCyc_GJAN_687_MONOMER, MetaCyc_GJAN_1343_MONOMER, Rhom172_1528, Rhom172_1594, Rhom172_0202, Rhom172_2208, Rhom172_2209, Rhom172_2258, Rhom172_1943, Rhom172_0684, Rhom172_1456, Rhom172_1125, Rhom172_1616, Rhom172_1924, MetaCyc_GJAN_1965_MONOMER, Rhom172_0191, Rhom172_0192, Rhom172_0193, Rhom172_0194, Rhom172_0217, MetaCyc_GJAN_227_MONOMER, Rhom172_1914, MetaCyc_GJAN_1955_MONOMER, Rhom172_0532, Rhom172_0534, Rhom172_2783, Rhom172_2784, Rhom172_2785, Rhom172_0992, Rhom172_0993, Rhom172_0098, Rhom172_0651, Rhom172_2049, MetaCyc_GJAN_1881_MONOMER, MetaCyc_GJAN_426_MONOMER

Subsystem: Carbon fixation pathways in prokaryotes